One subsystem of Path2Models BMID000000141367, a genome-scale metabolic model of Methanobrevibacter ruminantium (strain ATCC 35063 / DSM 1093 / JCM 13430 / M1): 3 reactions and 2 genes.
The model assigns no subsystems; reactions are grouped by the KEGG pathway of their KEGG reaction, so a group may be only a fragment of its pathway. Arrows are two-way because the pipeline did not curate directions.

reaction | equation | compartment | EC | gene rule | PMID
R07763 | H(+) + 3-Oxostearoyl-[acp] + NADPH <-> 3-Hydroxyoctadecanoyl-[acp] + NADP(+) | intracellular | 1.1.1.100 | MRU_RS08150 | -
R07759 | H(+) + 3-oxooctadecanoyl-CoA(4-) + NADPH <-> 3-hydroxyoctadecanoyl-CoA(4-) + NADP(+) | intracellular | 1.1.1.-, 1.1.1.211, 1.1.1.330 | MRU_RS08150 | -
Palmitoyl-CoA hydrolase | H2O + palmitoyl-CoA <-> H(+) + palmitate + CoA | intracellular | 3.1.2.2, 3.1.2.22 | MRU_RS05190 | -

Subsystem: Biosynthesis of unsaturated fatty acids